A KEGG organism pathway
Organism: Pseudomonas antarctica (Prokaryotes > Bacteria > other Gammaproteobacteria > Pseudomonas) (part 1 of 2)
Derived from the reference map by orthology, which does not show that the pathway is active here.

## Reaction sequence 1
Step 1: beta-D-Glucose 6-phosphate <=> D-Glucono-1,5-lactone 6-phosphate. beta-D-Glucose 6-phosphate + NADP+ <=> D-Glucono-1,5-lactone 6-phosphate + NADPH + H+ (R02736, EC 1.1.1.363, 1.1.1.49). Catalysed by glucose-6-phosphate 1-dehydrogenase: A7J50_3247, A7J50_4608. Alternatively: beta-D-Glucose 6-phosphate + NAD+ <=> D-Glucono-1,5-lactone 6-phosphate + NADH + H+ (R10907, EC 1.1.1.363). Catalysed by glucose-6-phosphate 1-dehydrogenase: A7J50_3247, A7J50_4608.
Step 2: D-Glucono-1,5-lactone 6-phosphate <=> 6-Phospho-D-gluconate. D-Glucono-1,5-lactone 6-phosphate + H2O <=> 6-Phospho-D-gluconate (R02035, EC 3.1.1.31). Catalysed by 6-phosphogluconolactonase: A7J50_4607; 6-phosphogluconolactonase: A7J50_3221.
Step 3: 6-Phospho-D-gluconate <=> D-Ribulose 5-phosphate. 6-Phospho-D-gluconate + NADP+ <=> D-Ribulose 5-phosphate + CO2 + NADPH + H+ (R01528, EC 1.1.1.44). Catalysed by 6-phosphogluconate dehydrogenase: A7J50_3248. Alternatively: 6-Phospho-D-gluconate + NAD+ <=> D-Ribulose 5-phosphate + CO2 + NADH + H+ (R10221, EC 1.1.1.343). Catalysed by 6-phosphogluconate dehydrogenase: A7J50_3248.
Step 4: D-Ribulose 5-phosphate <=> D-Xylulose 5-phosphate (R01529, EC 5.1.3.1). Catalysed by ribulose-phosphate 3-epimerase: A7J50_5288.
Step 5: From the product of step 3: D-Ribulose 5-phosphate <=> D-Ribose 5-phosphate. D-Ribose 5-phosphate <=> D-Ribulose 5-phosphate (R01056, EC 5.3.1.6). Catalysed by ribose 5-phosphate isomerase A: A7J50_5552; ribose 5-phosphate isomerase B: A7J50_2374.
Step 6: D-Ribose 5-phosphate + D-Xylulose 5-phosphate <=> Sedoheptulose 7-phosphate + D-Glyceraldehyde 3-phosphate. Sedoheptulose 7-phosphate + D-Glyceraldehyde 3-phosphate <=> D-Ribose 5-phosphate + D-Xylulose 5-phosphate (R01641, EC 2.2.1.1). Catalysed by transketolase: A7J50_2356, A7J50_5433.
Step 7: Sedoheptulose 7-phosphate + D-Glyceraldehyde 3-phosphate <=> D-Erythrose 4-phosphate + D-Fructose 6-phosphate (R08575, EC 2.2.1.2). Catalysed by transaldolase: A7J50_1710, A7J50_2258.
Step 8: D-Erythrose 4-phosphate + D-Xylulose 5-phosphate <=> D-Fructose 6-phosphate + D-Glyceraldehyde 3-phosphate. D-Fructose 6-phosphate + D-Glyceraldehyde 3-phosphate <=> D-Erythrose 4-phosphate + D-Xylulose 5-phosphate (R01067, EC 2.2.1.1). Catalysed by transketolase: A7J50_2356, A7J50_5433.
Step 9: D-Fructose 6-phosphate <=> alpha-D-Glucose 6-phosphate. alpha-D-Glucose 6-phosphate <=> D-Fructose 6-phosphate (R13199, EC 5.3.1.9). Catalysed by glucose-6-phosphate isomerase: A7J50_4990.
Step 10: alpha-D-Glucose 6-phosphate <=> beta-D-Glucose 6-phosphate (R02739, EC 5.1.3.15, 5.3.1.9). Catalysed by glucose-6-phosphate 1-epimerase: A7J50_5787; glucose-6-phosphate isomerase: A7J50_4990.

## Reaction sequence 2 (genes listed for only part of it)
Step 1: L-Lysine <=> 5-Aminopentanamide. L-Lysine + Oxygen <=> 5-Aminopentanamide + CO2 + H2O (R00449, EC 1.13.12.2). Catalysed by lysine 2-monooxygenase: A7J50_5326.
Step 2: 5-Aminopentanamide <=> 5-Aminopentanoate. 5-Aminopentanamide + H2O <=> 5-Aminopentanoate + Ammonia (R02273, EC 3.5.1.30). Catalysed by 5-aminopentanamidase: A7J50_5327.
Step 3: 5-Aminopentanoate <=> 5-Oxopentanoate. 5-Aminopentanoate + 2-Oxoglutarate <=> 5-Oxopentanoate + L-Glutamate (R02274, EC 2.6.1.48). Catalysed by 4-aminobutyrate aminotransferase / (S)-3-amino-2-methylpropionate transaminase / 5-aminovalerate transaminase: A7J50_1126; 5-aminovalerate/4-aminobutyrate aminotransferase: A7J50_0191.
Step 4: 5-Oxopentanoate <=> Glutarate. 5-Oxopentanoate + NAD+ + H2O <=> Glutarate + NADH + H+ (R02401, EC 1.2.1.20). Catalysed by succinate-semialdehyde dehydrogenase / glutarate-semialdehyde dehydrogenase: A7J50_0190, A7J50_2666, A7J50_2940.
Step 5: Glutarate + 2-Oxoglutarate <=> (S)-2-Hydroxyglutarate + Succinate. Reaction R12216. No gene is listed for this step.
Step 6: (S)-2-Hydroxyglutarate <=> 2-Oxoglutarate. Reaction R12217. No gene is listed for this step.
Step 7: From the product of step 4: Glutarate <=> Glutaryl-CoA. Glutarate + Succinyl-CoA <=> Glutaryl-CoA + Succinate (R13035, EC 2.8.3.-). Catalysed by glutaryl-CoA transferase: A7J50_0118.
Step 8: Glutaryl-CoA <=> Crotonoyl-CoA. Glutaryl-CoA + Electron-transferring flavoprotein <=> Crotonoyl-CoA + Reduced electron-transferring flavoprotein + CO2 (R02488, EC 1.3.8.6). Catalysed by glutaryl-CoA dehydrogenase: A7J50_0117.
Step 9: Crotonoyl-CoA <=> (S)-3-Hydroxybutanoyl-CoA. (S)-3-Hydroxybutanoyl-CoA <=> Crotonoyl-CoA + H2O (R03026, EC 4.2.1.17). Catalysed by enoyl-CoA hydratase: A7J50_2975; 3-hydroxyacyl-CoA dehydrogenase / enoyl-CoA hydratase / 3-hydroxybutyryl-CoA epimerase: A7J50_4424; 3-hydroxyacyl-CoA dehydrogenase / enoyl-CoA hydratase / 3-hydroxybutyryl-CoA epimerase / enoyl-CoA isomerase: A7J50_1678.
Step 10: (S)-3-Hydroxybutanoyl-CoA <=> Acetoacetyl-CoA. (S)-3-Hydroxybutanoyl-CoA + NAD+ <=> Acetoacetyl-CoA + NADH + H+ (R01975, EC 1.1.1.35). Catalysed by 3-hydroxyacyl-CoA dehydrogenase / enoyl-CoA hydratase / 3-hydroxybutyryl-CoA epimerase: A7J50_4424; 3-hydroxyacyl-CoA dehydrogenase / enoyl-CoA hydratase / 3-hydroxybutyryl-CoA epimerase / enoyl-CoA isomerase: A7J50_1678.
Step 11: Acetoacetyl-CoA <=> Acetyl-CoA. 2 Acetyl-CoA <=> CoA + Acetoacetyl-CoA (R00238, EC 2.3.1.16, 2.3.1.9). Catalysed by acetyl-CoA C-acetyltransferase: A7J50_0637, A7J50_2153, A7J50_2581, A7J50_2977, A7J50_3331, A7J50_4425; acetyl-CoA acyltransferase: A7J50_1679, A7J50_3994.

## Reaction sequence 3
Step 1: Oxaloacetate + Propanoyl-CoA <=> 2-Methylcitrate. 2-Methylcitrate + CoA <=> Propanoyl-CoA + Oxaloacetate + H2O (R00931, EC 2.3.3.5). Catalysed by 2-methylcitrate synthase: A7J50_4331.
Step 2: 2-Methylcitrate <=> 2-Methyl-trans-aconitate. 2-Methylcitrate <=> 2-Methyl-trans-aconitate + H2O (R11263, EC 4.2.1.117). Catalysed by 2-methylcitrate dehydratase (2-methyl-trans-aconitate forming): A7J50_4330.
Step 3: 2-Methyl-trans-aconitate <=> (Z)-But-2-ene-1,2,3-tricarboxylate (R11264, EC 5.3.3.-). Catalysed by 2-methylaconitate isomerase: A7J50_4329.
Alternative to steps 2-3: 2-Methylcitrate <=> (Z)-But-2-ene-1,2,3-tricarboxylate. 2-Methylcitrate <=> (Z)-But-2-ene-1,2,3-tricarboxylate + H2O (R04424, EC 4.2.1.79). Catalysed by 2-methylcitrate dehydratase: A7J50_4328.
Step 4: (Z)-But-2-ene-1,2,3-tricarboxylate <=> (2S,3R)-3-Hydroxybutane-1,2,3-tricarboxylate. (2S,3R)-3-Hydroxybutane-1,2,3-tricarboxylate <=> (Z)-But-2-ene-1,2,3-tricarboxylate + H2O (R04425, EC 4.2.1.99). Catalysed by aconitate hydratase 2 / 2-methylisocitrate dehydratase: A7J50_3192; aconitate hydratase A / 2-methylisocitrate dehydratase: A7J50_1666.
Step 5: (2S,3R)-3-Hydroxybutane-1,2,3-tricarboxylate <=> Succinate. (2S,3R)-3-Hydroxybutane-1,2,3-tricarboxylate <=> Pyruvate + Succinate (R00409, EC 4.1.3.30). Catalysed by isocitrate/methylisocitrate lyase: A7J50_3452; methylisocitrate lyase: A7J50_4332.
Step 6: Succinate <=> Fumarate. Quinone + Succinate <=> Hydroquinone + Fumarate (R02164, EC 1.3.5.1). Catalysed by succinate dehydrogenase flavoprotein subunit: A7J50_1952; succinate dehydrogenase iron-sulfur subunit: A7J50_1953; succinate dehydrogenase cytochrome b subunit: A7J50_1950; succinate dehydrogenase membrane anchor subunit: A7J50_1951.
Step 7: Fumarate <=> (S)-Malate. (S)-Malate <=> Fumarate + H2O (R01082, EC 4.2.1.2). Catalysed by fumarate hydratase, class I: A7J50_4721; fumarate hydratase, class II: A7J50_0878, A7J50_3991.
Step 8: (S)-Malate <=> Oxaloacetate. (S)-Malate + Quinone <=> Oxaloacetate + Hydroquinone (R00361, EC 1.1.5.4). Catalysed by malate dehydrogenase (quinone): A7J50_0908, A7J50_1767.

## Reaction sequence 4
Step 1: Nicotinate <=> 6-Hydroxynicotinate. Nicotinate + H2O + 2 Ferricytochrome <=> 6-Hydroxynicotinate + 2 Ferrocytochrome + 2 H+ (R09473, EC 1.17.2.1). Catalysed by nicotinate dehydrogenase subunit A: A7J50_2719; nicotinate dehydrogenase subunit B: A7J50_2720.
Step 2: 6-Hydroxynicotinate <=> 2,5-Dihydroxypyridine. 6-Hydroxynicotinate + NADH + Oxygen + H+ <=> 2,5-Dihydroxypyridine + NAD+ + CO2 + H2O (R08764, EC 1.14.13.114). Catalysed by 6-hydroxynicotinate 3-monooxygenase: A7J50_2716.
Step 3: 2,5-Dihydroxypyridine <=> N-Formylmaleamic acid. 2,5-Dihydroxypyridine + Oxygen <=> N-Formylmaleamic acid (R09125, EC 1.13.11.9). Catalysed by 2,5-dihydroxypyridine 5,6-dioxygenase: A7J50_2717.
Step 4: N-Formylmaleamic acid <=> Maleamate. N-Formylmaleamic acid + H2O <=> Maleamate + Formate (R09126, EC 3.5.1.106). Catalysed by N-formylmaleamate deformylase: A7J50_2715.
Step 5: Maleamate <=> Maleic acid. Maleic acid + Ammonia <=> Maleamate + H2O (R03540, EC 3.5.1.107). Catalysed by maleamate amidohydrolase: A7J50_2713.
Step 6: Maleic acid <=> Fumarate (R01087, EC 5.2.1.1). Catalysed by maleate isomerase: A7J50_2714.

## Reaction sequence 5
Step 1: 3,4-Dihydroxyphenylacetate <=> 2-Hydroxy-5-carboxymethylmuconate semialdehyde. 3,4-Dihydroxyphenylacetate + Oxygen <=> 2-Hydroxy-5-carboxymethylmuconate semialdehyde (R03303, EC 1.13.11.15). Catalysed by 3,4-dihydroxyphenylacetate 2,3-dioxygenase: A7J50_3681.
Step 2: 2-Hydroxy-5-carboxymethylmuconate semialdehyde <=> 5-Carboxymethyl-2-hydroxymuconate. 2-Hydroxy-5-carboxymethylmuconate semialdehyde + NAD+ + H2O <=> 5-Carboxymethyl-2-hydroxymuconate + NADH + H+ (R04418, EC 1.2.1.60). Catalysed by 5-carboxymethyl-2-hydroxymuconic-semialdehyde dehydrogenase: A7J50_3680.
Step 3: 5-Carboxymethyl-2-hydroxymuconate <=> 5-Carboxy-2-oxohept-3-enedioate (R04379, EC 5.3.3.10). Catalysed by 5-carboxymethyl-2-hydroxymuconate isomerase: A7J50_1622, A7J50_3682.
Step 4: 5-Carboxy-2-oxohept-3-enedioate <=> 2-Hydroxyhepta-2,4-dienedioate. 5-Carboxy-2-oxohept-3-enedioate <=> 2-Hydroxyhepta-2,4-dienedioate + CO2 (R04380, EC 4.1.1.68). Catalysed by 5-oxopent-3-ene-1,2,5-tricarboxylate decarboxylase / 2-hydroxyhepta-2,4-diene-1,7-dioate isomerase: A7J50_3678, A7J50_3679.
Step 5: 2-Hydroxyhepta-2,4-dienedioate <=> 2-Oxohept-3-enedioate. 2-Oxohept-3-enedioate <=> 2-Hydroxyhepta-2,4-dienedioate (R04134, EC 5.3.3.-). Catalysed by 5-oxopent-3-ene-1,2,5-tricarboxylate decarboxylase / 2-hydroxyhepta-2,4-diene-1,7-dioate isomerase: A7J50_3678, A7J50_3679.

## Reaction sequence 6
Step 1: beta-D-Glucose 6-phosphate <=> D-Glucono-1,5-lactone 6-phosphate. Reaction R02736 (A7J50_3247, A7J50_4608), as in step 1 of reaction sequence 1.
Step 2: D-Glucono-1,5-lactone 6-phosphate <=> 6-Phospho-D-gluconate. Reaction R02035 (A7J50_4607, A7J50_3221), as in step 2 of reaction sequence 1.
Step 3: 6-Phospho-D-gluconate <=> 2-Dehydro-3-deoxy-6-phospho-D-gluconate. 6-Phospho-D-gluconate <=> 2-Dehydro-3-deoxy-6-phospho-D-gluconate + H2O (R02036, EC 4.2.1.12). Catalysed by phosphogluconate dehydratase: A7J50_4733.
Step 4: 2-Dehydro-3-deoxy-6-phospho-D-gluconate <=> D-Glyceraldehyde 3-phosphate + Pyruvate (R05605, EC 4.1.2.14). Catalysed by 2-dehydro-3-deoxyphosphogluconate aldolase / (4S)-4-hydroxy-2-oxoglutarate aldolase: A7J50_4606.

## Reaction sequence 7
Step 1: Sulfate <=> Adenylyl sulfate. ATP + Sulfate <=> Diphosphate + Adenylyl sulfate (R00529, EC 2.7.7.4). Catalysed by bifunctional enzyme CysN/CysC: A7J50_0766, A7J50_4230; sulfate adenylyltransferase subunit 2: A7J50_0765, A7J50_4229.
Step 2: Adenylyl sulfate <=> 3'-Phosphoadenylyl sulfate. ATP + Adenylyl sulfate <=> ADP + 3'-Phosphoadenylyl sulfate (R00509, EC 2.7.1.25). Catalysed by bifunctional enzyme CysN/CysC: A7J50_0766, A7J50_4230.
Step 3: 3'-Phosphoadenylyl sulfate <=> Sulfite. Thioredoxin + 3'-Phosphoadenylyl sulfate <=> Thioredoxin disulfide + Sulfite + Adenosine 3',5'-bisphosphate (R02021, EC 1.8.4.8). Catalysed by phosphoadenosine phosphosulfate reductase: A7J50_4341.
Step 4: Sulfite <=> Hydrogen sulfide. Hydrogen sulfide + 3 NADP+ + 3 H2O <=> Sulfite + 3 NADPH + 3 H+ (R00858, EC 1.8.1.2). Catalysed by sulfite reductase (NADPH) flavoprotein alpha-component: A7J50_0812, A7J50_2910; sulfite reductase (NADPH) hemoprotein beta-component: A7J50_2421.

## Reaction sequence 8
Step 1: Catechol <=> cis,cis-Muconate. Catechol + Oxygen <=> cis,cis-Muconate (R00817, EC 1.13.11.1). Catalysed by catechol 1,2-dioxygenase: A7J50_4935.
Step 2: cis,cis-Muconate <=> (S)-5-Oxo-2,5-dihydrofuran-2-acetate (R06989, EC 5.5.1.1). Catalysed by muconate cycloisomerase: A7J50_4937.
Step 3: (S)-5-Oxo-2,5-dihydrofuran-2-acetate <=> 2-Oxo-2,3-dihydrofuran-5-acetate (R06990, EC 5.3.3.4). Catalysed by muconolactone D-isomerase: A7J50_4936.
Step 4: 2-Oxo-2,3-dihydrofuran-5-acetate <=> 3-Oxoadipate. 2-Oxo-2,3-dihydrofuran-5-acetate + H2O <=> 3-Oxoadipate (R02991, EC 3.1.1.24). Catalysed by 3-oxoadipate enol-lactonase: A7J50_1510, A7J50_4214.

## Reaction sequence 9
Step 1: Nitrate <=> Nitrite. Nitrite + Acceptor + H2O <=> Nitrate + Reduced acceptor (R00798, EC 1.7.99.-). Catalysed by assimilatory nitrate reductase catalytic subunit: A7J50_4307.
Step 2: Nitrite <=> Ammonia. Ammonia + 3 NAD+ + 2 H2O <=> Nitrite + 3 NADH + 3 H+ (R00787, EC 1.7.1.4). Catalysed by nitrite reductase [NAD(P)H] small subunit: A7J50_4306; nitrite reductase [NAD(P)H] large subunit: A7J50_4305. Alternatively: Ammonia + 3 NADP+ + 2 H2O <=> Nitrite + 3 NADPH + 3 H+ (R00789, EC 1.7.1.4). Catalysed by nitrite reductase [NAD(P)H] small subunit: A7J50_4306; nitrite reductase [NAD(P)H] large subunit: A7J50_4305.

## Reaction sequence 10
Step 1: Anthranilate <=> Catechol. Anthranilate + Oxygen + NADH + H+ <=> Catechol + Ammonia + CO2 + NAD+ (R00823, EC 1.14.12.1). Catalysed by anthranilate 1,2-dioxygenase (deaminating, decarboxylating) large subunit: A7J50_4940; anthranilate 1,2-dioxygenase (deaminating, decarboxylating) small subunit: A7J50_4941; anthranilate 1,2-dioxygenase reductase component: A7J50_4942. Alternatively: Anthranilate + Oxygen + NADPH + H+ <=> Catechol + Ammonia + CO2 + NADP+ (R00825, EC 1.14.12.1). Catalysed by anthranilate 1,2-dioxygenase (deaminating, decarboxylating) large subunit: A7J50_4940; anthranilate 1,2-dioxygenase (deaminating, decarboxylating) small subunit: A7J50_4941; anthranilate 1,2-dioxygenase reductase component: A7J50_4942.

## Reaction sequence 11
Step 1: Acetyl-CoA <=> Acetyl phosphate. Acetyl-CoA + Orthophosphate <=> CoA + Acetyl phosphate (R00230, EC 2.3.1.8). Catalysed by phosphate acetyltransferase: A7J50_0768.
Step 2: Acetyl phosphate <=> Acetate. ATP + Acetate <=> ADP + Acetyl phosphate (R00315, EC 2.7.2.1). Catalysed by acetate kinase: A7J50_2950.

## Reaction sequence 12 (genes listed for only part of it)
Step 1: CO2 + D-Ribulose 1,5-bisphosphate <=> 3-Phospho-D-glycerate. Reaction R00024. No gene is listed for this step.
Step 2: 3-Phospho-D-glycerate <=> 3-Phospho-D-glyceroyl phosphate. ATP + 3-Phospho-D-glycerate <=> ADP + 3-Phospho-D-glyceroyl phosphate (R01512, EC 2.7.2.3). Catalysed by phosphoglycerate kinase: A7J50_5431.
Step 3: 3-Phospho-D-glyceroyl phosphate <=> D-Glyceraldehyde 3-phosphate. D-Glyceraldehyde 3-phosphate + Orthophosphate + NAD+ <=> 3-Phospho-D-glyceroyl phosphate + NADH + H+ (R01061, EC 1.2.1.12). Catalysed by glyceraldehyde 3-phosphate dehydrogenase (phosphorylating): A7J50_1691, A7J50_4734.
Step 4: D-Glyceraldehyde 3-phosphate <=> Glycerone phosphate (R01015, EC 5.3.1.1). Catalysed by triosephosphate isomerase (TIM): A7J50_2934, A7J50_5003.
Step 5: D-Glyceraldehyde 3-phosphate + Glycerone phosphate <=> D-Fructose 1,6-bisphosphate. D-Fructose 1,6-bisphosphate <=> Glycerone phosphate + D-Glyceraldehyde 3-phosphate (R01068, EC 4.1.2.13). Catalysed by fructose-bisphosphate aldolase, class I: A7J50_2932; fructose-bisphosphate aldolase, class II: A7J50_5428.
Step 6: D-Fructose 1,6-bisphosphate <=> D-Fructose 6-phosphate. D-Fructose 1,6-bisphosphate + H2O <=> D-Fructose 6-phosphate + Orthophosphate (R00762, EC 3.1.3.11). Catalysed by fructose-1,6-bisphosphatase I: A7J50_0342.
Step 7: D-Fructose 6-phosphate + D-Glyceraldehyde 3-phosphate <=> D-Erythrose 4-phosphate + D-Xylulose 5-phosphate. Reaction R01067 (A7J50_2356, A7J50_5433), as in step 8 of reaction sequence 1.
Step 8: D-Erythrose 4-phosphate + Glycerone phosphate <=> Sedoheptulose 1,7-bisphosphate. Sedoheptulose 1,7-bisphosphate <=> Glycerone phosphate + D-Erythrose 4-phosphate (R01829, EC 4.1.2.13). Catalysed by fructose-bisphosphate aldolase, class I: A7J50_2932; fructose-bisphosphate aldolase, class II: A7J50_5428.
Step 9: From the product of step 7: D-Erythrose 4-phosphate + D-Fructose 6-phosphate <=> Sedoheptulose 7-phosphate + D-Glyceraldehyde 3-phosphate. Reaction R08575 (A7J50_1710, A7J50_2258), as in step 7 of reaction sequence 1.
Step 10: From the product of step 8: Sedoheptulose 1,7-bisphosphate <=> Sedoheptulose 7-phosphate. Reaction R01845. No gene is listed for this step.
Step 11: Sedoheptulose 7-phosphate + D-Glyceraldehyde 3-phosphate <=> D-Ribose 5-phosphate + D-Xylulose 5-phosphate. Reaction R01641 (A7J50_2356, A7J50_5433), as in step 6 of reaction sequence 1.
Step 12: D-Ribose 5-phosphate <=> D-Ribulose 5-phosphate. Reaction R01056 (A7J50_5552, A7J50_2374), as in step 5 of reaction sequence 1.
Step 13: From the product of step 11: D-Xylulose 5-phosphate <=> D-Ribulose 5-phosphate. Reaction R01529 (A7J50_5288), as in step 4 of reaction sequence 1.
Step 14: D-Ribulose 5-phosphate <=> D-Ribulose 1,5-bisphosphate. Reaction R01523. No gene is listed for this step.

## Reaction sequence 13 (genes listed for only part of it)
Step 1: Acetyl-CoA <=> Pyruvate. Reaction R01196 or R10866. No gene is listed for this step.
Step 2: Pyruvate <=> Phosphoenolpyruvate. ATP + Pyruvate + H2O <=> AMP + Phosphoenolpyruvate + Orthophosphate (R00199, EC 2.7.9.2). Catalysed by pyruvate, water dikinase: A7J50_4316.
Step 3: Phosphoenolpyruvate <=> Oxaloacetate. Orthophosphate + Oxaloacetate <=> H2O + Phosphoenolpyruvate + CO2 (R00345, EC 4.1.1.31). Catalysed by phosphoenolpyruvate carboxylase: A7J50_1285, A7J50_2326.
Alternative to steps 2-3: Pyruvate <=> Oxaloacetate. ATP + Pyruvate + HCO3- <=> ADP + Orthophosphate + Oxaloacetate (R00344, EC 6.4.1.1). Catalysed by pyruvate carboxylase subunit A: A7J50_5806; pyruvate carboxylase subunit B: A7J50_5805.
Step 4: Oxaloacetate <=> (S)-Malate. Reaction R00342. No gene is listed for this step.
Step 5: (S)-Malate <=> Fumarate. Reaction R01082 (A7J50_4721, A7J50_0878, A7J50_3991), as in step 7 of reaction sequence 3.
Step 6: Fumarate <=> Succinate. Reaction R02164 (A7J50_1952, A7J50_1953, A7J50_1950, A7J50_1951), as in step 6 of reaction sequence 3.
Step 7: Succinate <=> Succinyl-CoA. ATP + Succinate + CoA <=> ADP + Orthophosphate + Succinyl-CoA (R00405, EC 6.2.1.5). Catalysed by succinyl-CoA synthetase alpha subunit: A7J50_1958; succinyl-CoA synthetase beta subunit: A7J50_1957.
Step 8: Succinyl-CoA <=> 2-Oxoglutarate. Reaction R01197. No gene is listed for this step.
Step 9: 2-Oxoglutarate <=> Isocitrate. Isocitrate + NADP+ <=> 2-Oxoglutarate + CO2 + NADPH + H+ (R00267, EC 1.1.1.42). Catalysed by isocitrate dehydrogenase: A7J50_3443, A7J50_3444.
Step 10: Isocitrate <=> cis-Aconitate. Isocitrate <=> cis-Aconitate + H2O (R01900, EC 4.2.1.3). Catalysed by aconitate hydratase: A7J50_1666; aconitate hydratase 2 / 2-methylisocitrate dehydratase: A7J50_3192.
Step 11: cis-Aconitate <=> Citrate. Citrate <=> cis-Aconitate + H2O (R01325, EC 4.2.1.3). Catalysed by aconitate hydratase: A7J50_1666; aconitate hydratase 2 / 2-methylisocitrate dehydratase: A7J50_3192.
Step 12: Citrate <=> (3S)-Citryl-CoA. Reaction R01322. No gene is listed for this step.
Step 13: (3S)-Citryl-CoA <=> Oxaloacetate + Acetyl-CoA. Reaction R00354. No gene is listed for this step.

## Reaction sequence 14 (genes listed for only part of it)
Step 1: L-Lysine <=> D-Lysine (R00460, EC 5.1.1.10). Catalysed by amino-acid racemase: A7J50_2994.
Step 2: D-Lysine <=> 6-Amino-2-oxohexanoate. Reaction R13034. No gene is listed for this step.
Step 3: 6-Amino-2-oxohexanoate => Delta1-Piperideine-2-carboxylate. 6-Amino-2-oxohexanoate <=> Delta1-Piperideine-2-carboxylate + H2O (R04175). Non-enzymatic.
Step 4: Delta1-Piperideine-2-carboxylate <=> L-Pipecolate. L-Pipecolate + NADP+ <=> Delta1-Piperideine-2-carboxylate + NADPH + H+ (R02203, EC 1.5.1.21). Catalysed by delta1-piperideine-2-carboxylate reductase: A7J50_3234.
Step 5: L-Pipecolate <=> (S)-2,3,4,5-Tetrahydropyridine-2-carboxylate. (S)-2,3,4,5-Tetrahydropyridine-2-carboxylate <=> L-Pipecolate (R08414). Catalysed by L-pipecolate oxidase: A7J50_0535.
Step 6: (S)-2,3,4,5-Tetrahydropyridine-2-carboxylate => L-2-Aminoadipate 6-semialdehyde. Reaction R02317. No gene is listed for this step.
Step 7: L-2-Aminoadipate 6-semialdehyde <=> L-2-Aminoadipate (R13037). Catalysed by L-aminoadipate-semialdehyde dehydrogenase: A7J50_0534.
Step 8: L-2-Aminoadipate <=> 2-Oxoadipate. L-2-Aminoadipate + 2-Oxoglutarate <=> 2-Oxoadipate + L-Glutamate (R01939, EC 2.6.1.39). Catalysed by 2-aminoadipate transaminase: A7J50_4872.
Step 9: 2-Oxoadipate <=> (R)-2-Hydroxyglutarate. 2-Oxoadipate + Oxygen <=> (R)-2-Hydroxyglutarate + CO2 (R13011, EC 1.13.11.93). Catalysed by 2-oxoadipate dioxygenase/decarboxylase: A7J50_2358.
Step 10: (R)-2-Hydroxyglutarate <=> 2-Oxoglutarate. Reaction R13036. No gene is listed for this step.
Step 11: 2-Oxoglutarate <=> Succinate. Reaction R12216. No gene is listed for this step.

## Reaction sequence 15 (genes listed for only part of it)
Step 1: Glycine <=> L-Serine. 5,10-Methylenetetrahydrofolate + Glycine + H2O <=> Tetrahydrofolate + L-Serine (R00945, EC 2.1.2.1). Catalysed by glycine hydroxymethyltransferase: A7J50_5054, A7J50_5380.
Step 2: L-Serine <=> Hydroxypyruvate. Reaction R00588. No gene is listed for this step.
Step 3: Hydroxypyruvate <=> D-Glycerate. D-Glycerate + NAD+ <=> Hydroxypyruvate + NADH + H+ (R01388, EC 1.1.1.29, 1.1.1.81). Catalysed by glycerate dehydrogenase: A7J50_0921; glyoxylate/hydroxypyruvate/2-ketogluconate reductase: A7J50_0967.
Step 4: D-Glycerate <=> 2-Phospho-D-glycerate. D-Glycerate + ATP <=> 2-Phospho-D-glycerate + ADP (R08572, EC 2.7.1.165). Catalysed by glycerate 2-kinase: A7J50_3000; glycerate 2-kinase: A7J50_1929.
Step 5: 2-Phospho-D-glycerate <=> Phosphoenolpyruvate. 2-Phospho-D-glycerate <=> Phosphoenolpyruvate + H2O (R00658, EC 4.2.1.11). Catalysed by enolase 1/2/3: A7J50_1427.
Step 6: Phosphoenolpyruvate <=> Oxaloacetate. Reaction R00345 (A7J50_1285, A7J50_2326), as in step 3 of reaction sequence 13.
Step 7: Oxaloacetate <=> (S)-Malate. Reaction R00342. No gene is listed for this step.
Step 8: (S)-Malate <=> L-Malyl-CoA. Reaction R01256. No gene is listed for this step.
Step 9: L-Malyl-CoA <=> Glyoxylate. Reaction R00473. No gene is listed for this step.
Step 10: Glyoxylate <=> Glycine. Reaction R00588. No gene is listed for this step.

## Reaction sequence 16 (genes listed for only part of it)
Step 1: S,S-Dimethyl-beta-propiothetin <=> Dimethyl sulfide + Acrylic acid. Reaction R02574. No gene is listed for this step.
Step 2: Acrylic acid <=> Propenoyl-CoA (R13454). Catalysed by CoA transferase: A7J50_3975.
Step 3: Propenoyl-CoA <=> 3-Hydroxypropanoate (R13455). Catalysed by CoA hydratase: A7J50_3974.
Step 4: 3-Hydroxypropanoate <=> 3-Oxopropanoate. Reaction R13457. No gene is listed for this step.
Step 5: 3-Oxopropanoate <=> Acetyl-CoA. 3-Oxopropanoate + CoA + NAD+ <=> Acetyl-CoA + CO2 + NADH + H+ (R00705, EC 1.2.1.18, 1.2.1.27). Catalysed by malonate-semialdehyde dehydrogenase (acetylating) / methylmalonate-semialdehyde dehydrogenase: A7J50_0659, A7J50_3369, A7J50_4948. Alternatively: 3-Oxopropanoate + CoA + NADP+ <=> Acetyl-CoA + CO2 + NADPH + H+ (R00706, EC 1.2.1.18). Catalysed by malonate-semialdehyde dehydrogenase (acetylating) / methylmalonate-semialdehyde dehydrogenase: A7J50_0659, A7J50_3369, A7J50_4948.

## Reaction sequence 17 (genes listed for only part of it)
Step 1: L-Aspartate <=> 4-Phospho-L-aspartate. ATP + L-Aspartate <=> ADP + 4-Phospho-L-aspartate (R00480, EC 2.7.2.4). Catalysed by aspartate kinase: A7J50_4510.
Step 2: 4-Phospho-L-aspartate <=> L-Aspartate 4-semialdehyde. L-Aspartate 4-semialdehyde + Orthophosphate + NADP+ <=> 4-Phospho-L-aspartate + NADPH + H+ (R02291, EC 1.2.1.11). Catalysed by aspartate-semialdehyde dehydrogenase: A7J50_3873.
Step 3: L-Aspartate 4-semialdehyde <=> L-2,4-Diaminobutanoate. L-Glutamate + L-Aspartate 4-semialdehyde <=> 2-Oxoglutarate + L-2,4-Diaminobutanoate (R06977, EC 2.6.1.76). Catalysed by diaminobutyrate-2-oxoglutarate transaminase: A7J50_4056.
Step 4: L-2,4-Diaminobutanoate <=> N(gamma)-Acetyldiaminobutyrate. Reaction R06978. No gene is listed for this step.
Step 5: N(gamma)-Acetyldiaminobutyrate <=> Ectoine. Reaction R06979. No gene is listed for this step.

## Further reactions
Acetyl-CoA <=> Malonyl-CoA. ATP + Acetyl-CoA + HCO3- <=> ADP + Orthophosphate + Malonyl-CoA (R00742, EC 6.4.1.2). Catalysed by acetyl-CoA carboxylase, biotin carboxylase subunit: A7J50_0599; acetyl-CoA carboxylase carboxyl transferase subunit alpha: A7J50_1423; acetyl-CoA carboxylase carboxyl transferase subunit beta: A7J50_3868; acetyl-CoA carboxylase biotin carboxyl carrier protein: A7J50_0600.
3-Hydroxypropionyl-CoA <=> Propenoyl-CoA. 3-Hydroxypropionyl-CoA <=> Propenoyl-CoA + H2O (R03045, EC 4.2.1.17). Catalysed by enoyl-CoA hydratase: A7J50_2975; 3-hydroxyacyl-CoA dehydrogenase / enoyl-CoA hydratase / 3-hydroxybutyryl-CoA epimerase: A7J50_4424; 3-hydroxyacyl-CoA dehydrogenase / enoyl-CoA hydratase / 3-hydroxybutyryl-CoA epimerase / enoyl-CoA isomerase: A7J50_1678.
(S)-Methylmalonyl-CoA <=> (R)-Methylmalonyl-CoA. (R)-Methylmalonyl-CoA <=> (S)-Methylmalonyl-CoA (R02765, EC 5.1.99.1). Catalysed by methylmalonyl-CoA/ethylmalonyl-CoA epimerase: A7J50_3910.
2-Hydroxymuconate <=> gamma-Oxalocrotonate (R03966, EC 5.3.2.6). Catalysed by 4-oxalocrotonate tautomerase: A7J50_2877.
2-Hydroxy-5-methyl-cis,cis-muconate <=> 2-Oxo-5-methyl-cis-muconate (R05389, EC 5.3.2.6). Catalysed by 4-oxalocrotonate tautomerase: A7J50_2877.
(R)-3-Hydroxybutanoyl-CoA <=> Crotonoyl-CoA. (R)-3-Hydroxybutanoyl-CoA <=> Crotonoyl-CoA + H2O (R03027, EC 4.2.1.55). Catalysed by 3-hydroxybutyryl-CoA dehydratase: A7J50_4602.
(2S)-Ethylmalonyl-CoA <=> (2R)-Ethylmalonyl-CoA (R09979, EC 5.1.99.1). Catalysed by methylmalonyl-CoA/ethylmalonyl-CoA epimerase: A7J50_3910.
Oxaloacetate + Acetyl-CoA <=> Citrate. Citrate + CoA <=> Acetyl-CoA + H2O + Oxaloacetate (R00351, EC 2.3.3.1, 2.3.3.5). Catalysed by citrate synthase: A7J50_1949; 2-methylcitrate synthase: A7J50_4331.
Isocitrate <=> Oxalosuccinate. Isocitrate + NADP+ <=> Oxalosuccinate + NADPH + H+ (R01899, EC 1.1.1.42). Catalysed by isocitrate dehydrogenase: A7J50_3443, A7J50_3444.
Oxalosuccinate <=> 2-Oxoglutarate. Oxalosuccinate <=> 2-Oxoglutarate + CO2 (R00268, EC 1.1.1.42). Catalysed by isocitrate dehydrogenase: A7J50_3443, A7J50_3444.
2-Oxoglutarate <=> L-Glutamate. L-Glutamate + NADP+ + H2O <=> 2-Oxoglutarate + Ammonia + NADPH + H+ (R00248, EC 1.4.1.13, 1.4.1.4). Catalysed by glutamate dehydrogenase (NADP+): A7J50_5051; glutamate synthase (NADPH) large chain: A7J50_0403; glutamate synthase (NADPH) small chain: A7J50_0404.
2-(1,2-Epoxy-1,2-dihydrophenyl)acetyl-CoA <=> 2-Oxepin-2(3H)-ylideneacetyl-CoA (R09837, EC 5.3.3.18). Catalysed by 2-(1,2-epoxy-1,2-dihydrophenyl)acetyl-CoA isomerase: A7J50_2197.
3-Oxo-5,6-dehydrosuberyl-CoA <=> 5-Carboxy-2-pentenoyl-CoA. 3-Oxo-5,6-dehydrosuberyl-CoA + CoA <=> 5-Carboxy-2-pentenoyl-CoA + Acetyl-CoA (R09839, EC 2.3.1.223). Catalysed by 2-(1,2-epoxy-1,2-dihydrophenyl)acetyl-CoA isomerase: A7J50_2197.
5-Carboxy-2-pentenoyl-CoA <=> (3S)-3-Hydroxyadipyl-CoA. 5-Carboxy-2-pentenoyl-CoA + H2O <=> (3S)-3-Hydroxyadipyl-CoA (R06942, EC 4.2.1.17). Catalysed by enoyl-CoA hydratase: A7J50_2975; 3-hydroxyacyl-CoA dehydrogenase / enoyl-CoA hydratase / 3-hydroxybutyryl-CoA epimerase: A7J50_4424; 3-hydroxyacyl-CoA dehydrogenase / enoyl-CoA hydratase / 3-hydroxybutyryl-CoA epimerase / enoyl-CoA isomerase: A7J50_1678.
(3S)-3-Hydroxyadipyl-CoA <=> 3-Oxoadipyl-CoA. (3S)-3-Hydroxyadipyl-CoA + NAD+ <=> 3-Oxoadipyl-CoA + NADH + H+ (R06941, EC 1.1.1.35). Catalysed by 3-hydroxyacyl-CoA dehydrogenase / enoyl-CoA hydratase / 3-hydroxybutyryl-CoA epimerase: A7J50_4424; 3-hydroxyacyl-CoA dehydrogenase / enoyl-CoA hydratase / 3-hydroxybutyryl-CoA epimerase / enoyl-CoA isomerase: A7J50_1678.
3-Oxoadipyl-CoA <=> Succinyl-CoA. Succinyl-CoA + Acetyl-CoA <=> CoA + 3-Oxoadipyl-CoA (R00829, EC 2.3.1.16, 2.3.1.174). Catalysed by acetyl-CoA acyltransferase: A7J50_1679, A7J50_3994; 3-oxoadipyl-CoA thiolase: A7J50_1505.
Acetate <=> Acetyl-CoA. ATP + Acetate + CoA <=> AMP + Diphosphate + Acetyl-CoA (R00235, EC 6.2.1.1). Catalysed by acetyl-CoA synthetase: A7J50_2979, A7J50_4528, A7J50_4991.
10-Formyltetrahydrofolate <=> 5,10-Methenyltetrahydrofolate. 5,10-Methenyltetrahydrofolate + H2O <=> 10-Formyltetrahydrofolate + H+ (R01655, EC 3.5.4.9). Catalysed by methylenetetrahydrofolate dehydrogenase (NADP+) / methenyltetrahydrofolate cyclohydrolase: A7J50_3586.
5,10-Methenyltetrahydrofolate <=> 5,10-Methylenetetrahydrofolate. 5,10-Methylenetetrahydrofolate + NADP+ <=> 5,10-Methenyltetrahydrofolate + NADPH (R01220, EC 1.5.1.5). Catalysed by methylenetetrahydrofolate dehydrogenase (NADP+) / methenyltetrahydrofolate cyclohydrolase: A7J50_3586.
5,10-Methylenetetrahydrofolate <=> 5-Methyltetrahydrofolate. 5-Methyltetrahydrofolate + NAD+ <=> 5,10-Methylenetetrahydrofolate + NADH + H+ (R07168, EC 1.5.1.54). Catalysed by methylenetetrahydrofolate reductase (NADH): A7J50_5447.
D-Galactonate <=> 2-Dehydro-3-deoxy-D-galactonate. D-Galactonate <=> 2-Dehydro-3-deoxy-D-galactonate + H2O (R03033, EC 4.2.1.6). Catalysed by galactonate dehydratase: A7J50_0033, A7J50_2680.
L-Xylulose 5-phosphate <=> L-Ribulose 5-phosphate. L-Ribulose 5-phosphate <=> L-Xylulose 5-phosphate (R03244, EC 5.1.3.22). Catalysed by L-ribulose-5-phosphate 3-epimerase: A7J50_2293.
2-Dehydro-3-deoxy-D-gluconate <=> 2-Dehydro-3-deoxy-6-phospho-D-gluconate. ATP + 2-Dehydro-3-deoxy-D-gluconate <=> ADP + 2-Dehydro-3-deoxy-6-phospho-D-gluconate (R01541, EC 2.7.1.45). Catalysed by 2-dehydro-3-deoxygluconokinase: A7J50_2387.
Oxaloacetate <=> Phosphoenolpyruvate. ATP + Oxaloacetate <=> ADP + Phosphoenolpyruvate + CO2 (R00341, EC 4.1.1.49). Catalysed by phosphoenolpyruvate carboxykinase (ATP): A7J50_0258.
(S)-Malate <=> Pyruvate + CO2. (S)-Malate + NADP+ <=> Pyruvate + CO2 + NADPH + H+ (R00216, EC 1.1.1.40). Catalysed by malate dehydrogenase (oxaloacetate-decarboxylating)(NADP+): A7J50_0394.
3-(Methylthio)propanoyl-CoA <=> 3-(Methylthio)acryloyl-CoA. 3-(Methylthio)propanoyl-CoA + Acceptor <=> 3-(Methylthio)acryloyl-CoA + Reduced acceptor (R11130, EC 1.3.99.41). Catalysed by 3-(methylsulfanyl)propanoyl-CoA dehydrogenase: A7J50_5337, A7J50_5338, A7J50_5340.
Acetaldehyde <=> Acetate. Acetaldehyde + NAD+ + H2O <=> Acetate + NADH + H+ (R00710, EC 1.2.1.3). Catalysed by aldehyde dehydrogenase (NAD+): A7J50_2074; alcohol / (R,R)-butanediol / aldehyde dehydrogenase: A7J50_2825.
Acetate <=> Acetyl-CoA. ATP + Acetate + CoA <=> ADP + Acetyl-CoA + Orthophosphate (R00229, EC 6.2.1.13). Catalysed by acetate---CoA ligase (ADP-forming): A7J50_2199.
Acetaldehyde <=> Acetate. Acetaldehyde + NADP+ + H2O <=> Acetate + NADPH + H+ (R00711, EC 1.2.1.-). Catalysed by aldehyde dehydrogenase: A7J50_5161.
Glycolaldehyde <=> Glycolate. Glycolaldehyde + NAD+ + H2O <=> Glycolate + NADH + H+ (R01333, EC 1.2.1.21). Catalysed by lactaldehyde dehydrogenase / glycolaldehyde dehydrogenase: A7J50_2678.
Glycolate <=> Glyoxylate. Glycolate + NADP+ <=> Glyoxylate + NADPH + H+ (R00465, EC 1.1.1.79). Catalysed by glyoxylate/hydroxypyruvate/2-ketogluconate reductase: A7J50_0967.
Glycolate <=> Glyoxylate. Glycolate + NAD+ <=> Glyoxylate + NADH + H+ (R00717, EC 1.1.1.29). Catalysed by glycerate dehydrogenase: A7J50_0921.
Succinate <=> Succinyl-CoA. Succinyl-CoA + Acetate <=> Acetyl-CoA + Succinate (R10343, EC 2.8.3.18). Catalysed by succinyl-CoA:acetate CoA-transferase: A7J50_0112.
Fumarate + Acetoacetate <=> 4-Fumarylacetoacetate. Acetoacetate + Fumarate <=> 4-Fumarylacetoacetate + H2O (R01364, EC 3.7.1.2). Catalysed by fumarylacetoacetase: A7J50_1030.
(S)-Malate <=> Glyoxylate. (S)-Malate + CoA <=> Acetyl-CoA + H2O + Glyoxylate (R00472, EC 2.3.3.9). Catalysed by malate synthase: A7J50_5354.
Pyruvate <=> Phosphoenolpyruvate. ATP + Pyruvate <=> ADP + Phosphoenolpyruvate (R00200, EC 2.7.1.40). Catalysed by pyruvate kinase: A7J50_1928, A7J50_4718.
Phosphonoacetaldehyde <=> Acetaldehyde. Phosphonoacetaldehyde + H2O <=> Acetaldehyde + Orthophosphate (R00747, EC 3.11.1.1). Catalysed by phosphonoacetaldehyde hydrolase: A7J50_3573.
Pyruvate <=> Acetyl-CoA. Pyruvate + CoA + NAD+ <=> Acetyl-CoA + CO2 + NADH + H+ (R00209, EC 1.2.1.104). Catalysed by pyruvate dehydrogenase E1 component: A7J50_0449; dihydrolipoyl dehydrogenase: A7J50_1956, A7J50_3622; pyruvate dehydrogenase E2 component (dihydrolipoyllysine-residue acetyltransferase): A7J50_0448.
Pyruvate + Succinate semialdehyde <=> 2,4-Dihydroxyhept-2-enedioate. Succinate semialdehyde + Pyruvate <=> 2,4-Dihydroxyhept-2-enedioate (R01647, EC 4.1.2.52). Catalysed by 4-hydroxy-2-oxoheptanedioate aldolase: A7J50_3685.
Succinate semialdehyde <=> Succinate. Succinate semialdehyde + NAD+ + H2O <=> Succinate + NADH + H+ (R00713, EC 1.2.1.16, 1.2.1.24). Catalysed by succinate-semialdehyde dehydrogenase / glutarate-semialdehyde dehydrogenase: A7J50_0190, A7J50_2666, A7J50_2940; succinate-semialdehyde dehydrogenase: A7J50_3890.
Succinate semialdehyde <=> Succinate. Succinate semialdehyde + NADP+ + H2O <=> Succinate + NADPH + H+ (R00714, EC 1.2.1.16, 1.2.1.79). Catalysed by succinate-semialdehyde dehydrogenase / glutarate-semialdehyde dehydrogenase: A7J50_0190, A7J50_2666, A7J50_2940; succinate-semialdehyde dehydrogenase: A7J50_3890.
4-Methylcatechol <=> 3-Methyl-cis,cis-hexadienedioate. 4-Methylcatechol + Oxygen <=> 3-Methyl-cis,cis-hexadienedioate (R05299, EC 1.13.11.1). Catalysed by catechol 1,2-dioxygenase: A7J50_4935.
3-Methyl-cis,cis-hexadienedioate <=> 3-Methylmuconolactone (R09229, EC 5.5.1.1). Catalysed by muconate cycloisomerase: A7J50_4937.
L-Glutamate <=> L-Glutamine. 2 L-Glutamate + NADP+ <=> L-Glutamine + 2-Oxoglutarate + NADPH + H+ (R00114, EC 1.4.1.13). Catalysed by glutamate synthase (NADPH) large chain: A7J50_0403; glutamate synthase (NADPH) small chain: A7J50_0404.
L-Glutamate <=> 2-Oxoglutarate. L-Glutamate + NAD+ + H2O <=> 2-Oxoglutarate + Ammonia + NADH + H+ (R00243, EC 1.4.1.2). Catalysed by glutamate dehydrogenase: A7J50_3208.
2-Oxoglutarate <=> Succinyl-CoA. 2-Oxoglutarate + CoA + NAD+ <=> Succinyl-CoA + CO2 + NADH + H+ (R08549, EC 1.2.1.105). Catalysed by 2-oxoglutarate dehydrogenase E1 component: A7J50_1954; dihydrolipoyl dehydrogenase: A7J50_1956, A7J50_3622; 2-oxoglutarate dehydrogenase E2 component (dihydrolipoamide succinyltransferase): A7J50_1955.
L-Glutamate <=> 4-Aminobutanoate. L-Glutamate <=> 4-Aminobutanoate + CO2 (R00261, EC 4.1.1.15). Catalysed by glutamate decarboxylase: A7J50_2754.

Name of this pathway: Microbial metabolism in diverse environments - Pseudomonas antarctica
KEGG pathway panr01120
Class: Pathway map
